iNovo (GLBRC/iNovo): Transport
Organism: an organism or community that the file does not name
72 reactions and 16 genes.
The model file names no subsystems; reactions are grouped by the subsystem or pathway that their identifiers have in BiGG, VMH, KEGG or MetaCyc, so a group may be only a fragment of its pathway.

reaction | equation | compartment | EC | gene rule | PMID
A022: HPV to VAL | B-hydroxypropiovanillone [cytosol] → 2 Hydrogen [periplasm] + vanilloyl acetaldehyde [cytosol] | several | - | unknown gene | -
ETC3: Cytochrome c oxidase B/A | cytochrome c, reduced [cytosol] + 4 H+ [cytosol] + 0.5 Oxygen [cytosol] ⇌ cytochrome c, oxidized [cytosol] + 4 Hydrogen [periplasm] + H2O [cytosol] | several | - | unknown gene | -
ETC4: Cytochrome c reductase E/B/A | 2 cytochrome c, oxidized [cytosol] + Ubiquinone-10, reduced [cytosol] ⇌ 2 cytochrome c, reduced [cytosol] + 2 Hydrogen [periplasm] + Ubiquinone-10 [cytosol] | several | - | unknown gene | -
ETC5: Cytochrome c oxidase, cbb3-type | H+ [cytosol] + Ubiquinone-10, reduced [cytosol] + cytochrome C, cbb3-type, oxidized [cytosol] ⇌ 2 Hydrogen [periplasm] + Ubiquinone-10 [cytosol] + cytochrome C, cbb3-type, reduceed [cytosol] | several | - | unknown gene | -
ETC6: Cytochrome bd reductase | 2 H+ [cytosol] + Ubiquinone-10, reduced [cytosol] + cytochrome bd, oxidized [cytosol] ⇌ 2 Hydrogen [periplasm] + Ubiquinone-10 [cytosol] + cytochrome bd, reduced [cytosol] | several | - | unknown gene | -
ETC7: Cytochrome bd oxidase | 2 H+ [cytosol] + 0.5 Oxygen [cytosol] + cytochrome bd, reduced [cytosol] ⇌ 2 Hydrogen [periplasm] + H2O [cytosol] + cytochrome bd, oxidized [cytosol] | several | - | unknown gene | -
ETC8: F-type ATPase | ADP [cytosol] + Orthophosphate [cytosol] + Hydrogen [periplasm] → ATP [cytosol] + 3 H+ [cytosol] + H2O [cytosol] | several | - | unknown gene | -
R00019: hydrogen:ferredoxin oxidoreductase | 2 reduced ferredoxin [periplasm] + 2 Hydrogen [periplasm] ⇌ dihydrogen [extracellular space] + 2 oxidized ferredoxin [periplasm] | several | - | unknown gene | -
t0019: ferredoxin transport1 | oxidized ferredoxin [periplasm] + ATP [cytosol] + H2O [cytosol] ⇌ H+ [cytosol] + Orthophosphate [cytosol] + ADP [cytosol] + oxidized ferredoxin [cytosol] | several | - | unknown gene | -
t0020: ferredoxin transport2 | oxidized ferredoxin [extracellular space] ⇌ oxidized ferredoxin [periplasm] | several | - | unknown gene | -
t0003: PCA transport | protocatechuic acid [extracellular space] + Hydrogen [periplasm] → H+ [cytosol] + protocatechuic acid [periplasm] | several | - | unknown gene | -
t0002: PCA transport | protocatechuic acid [periplasm] + ATP [cytosol] + H2O [cytosol] → H+ [cytosol] + Orthophosphate [cytosol] + ADP [cytosol] + protocatechuic acid [cytosol] | several | - | unknown gene | -
t0010: iron transport1 | Fe2+ [extracellular space] + Hydrogen [periplasm] ⇌ H+ [cytosol] + Fe2+ [periplasm] | several | - | unknown gene | -
t0011: iron transport2 | Fe2+ [periplasm] + ATP [cytosol] + H2O [cytosol] ⇌ H+ [cytosol] + Orthophosphate [cytosol] + ADP [cytosol] + Fe2+ [cytosol] | several | - | unknown gene | -
t0014: phosphate transport1 | Orthophosphate [extracellular space] + Hydrogen [extracellular space] ⇌ Hydrogen [periplasm] + Orthophosphate [cytosol] | several | - | unknown gene | -
t0018: hydrogen transport | Hydrogen [extracellular space] ⇌ Hydrogen [periplasm] | several | - | unknown gene | -
t0030: p-HBA transport | p-Hydroxybenzoic acid [extracellular space] + Hydrogen [periplasm] → H+ [cytosol] + p-Hydroxybenzoic acid [periplasm] | several | - | unknown gene | -
t0001: p-HBA transport | p-Hydroxybenzoic acid [periplasm] + ATP [cytosol] + H2O [cytosol] → H+ [cytosol] + Orthophosphate [cytosol] + ADP [cytosol] + p-Hydroxybenzoic acid [cytosol] | several | - | unknown gene | -
t0031: vanillic acid transport | vanillic acid [extracellular space] + Hydrogen [periplasm] → H+ [cytosol] + vanillic acid [periplasm] | several | - | unknown gene | -
t0006: vanillic acid transport | vanillic acid [periplasm] + ATP [cytosol] + H2O [cytosol] → H+ [cytosol] + Orthophosphate [cytosol] + ADP [cytosol] + vanillic acid [cytosol] | several | - | unknown gene | -
t0032: vanillin transport | Vanillin [extracellular space] + Hydrogen [periplasm] → H+ [cytosol] + Vanillin [periplasm] | several | - | unknown gene | -
t0007: vanillin transport | Vanillin [periplasm] + ATP [cytosol] + H2O [cytosol] → H+ [cytosol] + Orthophosphate [cytosol] + ADP [cytosol] + Vanillin [cytosol] | several | - | unknown gene | -
t0033: ferulate transport | ferulic acid [extracellular space] + Hydrogen [periplasm] → H+ [cytosol] + ferulic acid [periplasm] | several | - | unknown gene | -
t0024: ferulate transport | ferulic acid [periplasm] + ATP [cytosol] + H2O [cytosol] → H+ [cytosol] + Orthophosphate [cytosol] + ADP [cytosol] + ferulic acid [cytosol] | several | - | unknown gene | -
t0035: SA transport | syringic acid [extracellular space] + Hydrogen [periplasm] → H+ [cytosol] + syringic acid [periplasm] | several | - | unknown gene | -
t0025: SA transport | syringic acid [periplasm] + ATP [cytosol] + H2O [cytosol] → H+ [cytosol] + Orthophosphate [cytosol] + ADP [cytosol] + syringic acid [cytosol] | several | - | unknown gene | -
t0036: SR-GGE transport | exSR-GGE [extracellular space] + Hydrogen [periplasm] → H+ [cytosol] + SR-GGE [periplasm] | several | - | unknown gene | -
t0026: SR-GGE transport | SR-GGE [periplasm] + ATP [cytosol] + H2O [cytosol] → H+ [cytosol] + Orthophosphate [cytosol] + ADP [cytosol] + SR-GGE [cytosol] | several | - | unknown gene | -
t0037: SR-GGE transport | exRS-GGE [extracellular space] + Hydrogen [periplasm] → H+ [cytosol] + RS-GGE [periplasm] | several | - | unknown gene | -
t0027: SR-GGE transport | RS-GGE [periplasm] + ATP [cytosol] + H2O [cytosol] → H+ [cytosol] + Orthophosphate [cytosol] + ADP [cytosol] + RS-GGE [cytosol] | several | - | unknown gene | -
t0038: SR-GGE transport | exRR-GGE [extracellular space] + Hydrogen [periplasm] → H+ [cytosol] + RR-GGE [periplasm] | several | - | unknown gene | -
t0028: SR-GGE transport | RR-GGE [periplasm] + ATP [cytosol] + H2O [cytosol] → H+ [cytosol] + Orthophosphate [cytosol] + ADP [cytosol] + RR-GGE [cytosol] | several | - | unknown gene | -
t0039: SR-GGE transport | exSS-GGE [extracellular space] + Hydrogen [periplasm] → H+ [cytosol] + SS-GGE [periplasm] | several | - | unknown gene | -
t0029: SR-GGE transport | SS-GGE [periplasm] + ATP [cytosol] + H2O [cytosol] → H+ [cytosol] + Orthophosphate [cytosol] + ADP [cytosol] + SS-GGE [cytosol] | several | - | unknown gene | -
t0041: PDC export | 2-pyrone-4,6-dicarboxylic acid [periplasm] + Hydrogen [periplasm] → H+ [cytosol] + 2-pyrone-4,6-dicarboxylic acid [extracellular space] | several | - | unknown gene | -
t0042: acetate transport | acetate [extracellular space] + Hydrogen [periplasm] ⇌ H+ [cytosol] + acetate [periplasm] | several | - | unknown gene | -
t0043: acetate transport | acetate [periplasm] + ATP [cytosol] + H2O [cytosol] ⇌ H+ [cytosol] + Orthophosphate [cytosol] + ADP [cytosol] + acetate [cytosol] | several | - | unknown gene | -
t0044: xylose transport | D-Xylose [extracellular space] + Hydrogen [extracellular space] ⇌ Hydrogen [periplasm] + D-Xylose [cytosol] | several | - | unknown gene | -
t0045: fructose transport | D-fructose [extracellular space] + Hydrogen [extracellular space] ⇌ Hydrogen [periplasm] + D-fructose [periplasm] | several | - | unknown gene | -
t0046: pyruvate transport | Pyruvate [extracellular space] + Hydrogen [extracellular space] ⇌ Hydrogen [periplasm] + Pyruvate [cytosol] | several | - | unknown gene | -
t0050: syringaldehyde transport | Syringaldehyde [extracellular space] + Hydrogen [periplasm] → H+ [cytosol] + Syringaldehyde [periplasm] | several | - | unknown gene | -
t0051: syringaldehyde transport | Syringaldehyde [periplasm] + ATP [cytosol] + H2O [cytosol] → H+ [cytosol] + Orthophosphate [cytosol] + ADP [cytosol] + Syringaldehyde [cytosol] | several | - | unknown gene | -
t0052: S-diketone transport | S-diketone [extracellular space] + Hydrogen [periplasm] → H+ [cytosol] + S-diketone [periplasm] | several | - | unknown gene | -
t0053: S-diketone transport | S-diketone [periplasm] + ATP [cytosol] + H2O [cytosol] → H+ [cytosol] + Orthophosphate [cytosol] + ADP [cytosol] + S-diketone [cytosol] | several | - | unknown gene | -
t0054: G-diketone transport | G-diketone [extracellular space] + Hydrogen [periplasm] → H+ [cytosol] + G-diketone [periplasm] | several | - | unknown gene | -
t0055: G-diketone transport | G-diketone [periplasm] + ATP [cytosol] + H2O [cytosol] → H+ [cytosol] + Orthophosphate [cytosol] + ADP [cytosol] + G-diketone [cytosol] | several | - | unknown gene | -
t0056: 4-hydroxybenzaldehyde transport | 4-hydroxybenzaldehyde [extracellular space] + Hydrogen [periplasm] → H+ [cytosol] + 4-hydroxybenzaldehyde [periplasm] | several | - | unknown gene | -
t0057: 4-hydroxybenzaldehyde transport | 4-hydroxybenzaldehyde [periplasm] + ATP [cytosol] + H2O [cytosol] → H+ [cytosol] + Orthophosphate [cytosol] + ADP [cytosol] + 4-hydroxybenzaldehyde [cytosol] | several | - | unknown gene | -
t0058: benzoic acid transport | benzoic acid [extracellular space] + Hydrogen [periplasm] → H+ [cytosol] + benzoic acid [periplasm] | several | - | unknown gene | -
t0059: benzoic acid transport | benzoic acid [periplasm] + ATP [cytosol] + H2O [cytosol] → H+ [cytosol] + Orthophosphate [cytosol] + ADP [cytosol] + benzoic acid [cytosol] | several | - | unknown gene | -
t0060: 4-hydroxybenzoic acid transport | 4-Hydroxybenzoic acid [extracellular space] + Hydrogen [periplasm] → H+ [cytosol] + 4-Hydroxybenzoic acid [periplasm] | several | - | unknown gene | -
t0061: 4-hydroxybenzoic acid transport | 4-Hydroxybenzoic acid [periplasm] + ATP [cytosol] + H2O [cytosol] → H+ [cytosol] + Orthophosphate [cytosol] + ADP [cytosol] + 4-Hydroxybenzoic acid [cytosol] | several | - | unknown gene | -
A021: VAL to VAA | vanilloyl acetaldehyde [cytosol] + H2O [periplasm] → vanilloyl acetic acid [cytosol] + 2 Hydrogen [periplasm] | several | - | unknown gene | -
ETC1: NADH dehydrogenase B/A (ubiquinone) | 7 H+ [cytosol] + NADH [cytosol] + Ubiquinone-10 [cytosol] → 4 Hydrogen [periplasm] + NAD+ [cytosol] + Ubiquinone-10, reduced [cytosol] | several | - | unknown gene | -
R11945: NADH:ubiquinone oxidoreductase | NADH [cytosol] + Ubiquinone-10 [cytosol] → H+ [cytosol] + NAD+ [cytosol] + 4 Hydrogen [periplasm] + Ubiquinone-10, reduced [cytosol] | several | - | (Saro_2287 and Saro_2288 and Saro_2289 and Saro_2290 and Saro_2291 and Saro_2292 and Saro_2293 and Saro_2294 and Saro_2295 and Saro_2296 and Saro_2300 and Saro_2301 and Saro_2302 and Saro_2303 and Saro_2476) or Saro_3081 | -
t0004: water diffusion1 | H2O [extracellular space] ⇌ H2O [periplasm] | several | - | unknown gene | -
t0005: water diffusion2 | H2O [periplasm] ⇌ H2O [cytosol] | several | - | unknown gene | -
t0008: oxygen diffusion1 | Oxygen [extracellular space] ⇌ Oxygen [periplasm] | several | - | unknown gene | -
t0009: oxygen diffusion2 | Oxygen [periplasm] ⇌ Oxygen [cytosol] | several | - | unknown gene | -
t0012: ammonia transport1 | Ammonia [extracellular space] ⇌ Ammonia [periplasm] | several | - | unknown gene | -
t0013: ammonia transport2 | Ammonia [periplasm] ⇌ Ammonia [cytosol] | several | - | unknown gene | -
t0015: phosphate transport2 | Orthophosphate [periplasm] + ATP [cytosol] + H2O [cytosol] ⇌ H+ [cytosol] + ADP [cytosol] + 2 Orthophosphate [cytosol] | several | - | unknown gene | -
t0016: sulfate transport1 | Sulfate [extracellular space] ⇌ Sulfate [cytosol] | several | - | unknown gene | -
t0017: sulfate transport2 | Sulfate [periplasm] + ATP [cytosol] + H2O [cytosol] ⇌ H+ [cytosol] + ADP [cytosol] + Sulfate [cytosol] | several | - | unknown gene | -
t0021: Carbon dioxide diffusion1 | CO2 [cytosol] ⇌ CO2 [periplasm] | several | - | unknown gene | -
t0022: Carbon dioxide diffusion2 | CO2 [periplasm] → CO2 [extracellular space] | several | - | unknown gene | -
t0023: glucose transport1 | D-glucose [extracellular space] ⇌ D-glucose [periplasm] | several | - | unknown gene | -
t0034: methanol transport | methanol [periplasm] ⇌ Methanol [cytosol] | several | - | none (spontaneous) | -
t0040: PDC export | 2-pyrone-4,6-dicarboxylic acid [cytosol] + ATP [cytosol] + H2O [cytosol] → H+ [cytosol] + Orthophosphate [cytosol] + ADP [cytosol] + 2-pyrone-4,6-dicarboxylic acid [periplasm] | several | - | unknown gene | -
t0047: maltose transport | maltose [extracellular space] + Hydrogen [extracellular space] → Hydrogen [periplasm] + maltose [periplasm] | several | - | unknown gene | -
t0048: cellobiose transport | cellobiose [extracellular space] + Hydrogen [extracellular space] → Hydrogen [periplasm] + cellobiose [periplasm] | several | - | unknown gene | -
t0049: lactose transport | lactose [extracellular space] + Hydrogen [extracellular space] → Hydrogen [periplasm] + lactose [periplasm] | several | - | unknown gene | -